Primary bile acid biosynthesis in Blautia producta ATCC 27340 = DSM 2950
Subsystem of 1121114.32 (emmamglass/ProbioticsAndWomensHealth), a genome-scale metabolic model of Blautia producta ATCC 27340 = DSM 2950. It holds 4 reactions and 1 gene.
The model file names no subsystems; reactions are grouped by the subsystem or pathway that their identifiers have in BiGG, VMH, KEGG or MetaCyc, so a group may be only a fragment of its pathway.
Gene identifiers with a prefix, such as liv:LIV_2050, appear to be sequence matches in KEGG and can belong to other species.

- Glycochenodeoxycholate + H2O <-> Glycine + Chenodiol in the cytosol. Glycochenodeoxycholate amidohydrolase (EC 3.5.1.24), encoded by liv:LIV_2050.
- Glycocholate + H2O <-> Cholate + Glycine in the cytosol. Glycocholate amidohydrolase (EC 3.5.1.24), encoded by liv:LIV_2050.
- Taurocholate + H2O <-> Taurine + Cholate in the cytosol. Taurocholate amidohydrolase (EC 3.5.1.24), encoded by liv:LIV_2050.
- Taurochenodeoxycholate + H2O <-> Taurine + Chenodiol in the cytosol. chenodeoxycholoyltaurine amidohydrolase (EC 3.5.1.24, 3.5.1.74), encoded by liv:LIV_2050.